One subsystem of AGORA2 Staphylococcus aureus M0489, a genome-scale metabolic model of Staphylococcus aureus M0489, version 2.01: 7 reactions and 5 genes.

1. 5-aminosalicylic acid acetylation
   5-Aminosalicylic Acid (Mesalamine) [extracellular space] + Acetyl-CoA [cytosol] → N-Acetyl-5-Aminosalicylic Acid [extracellular space] + CoA [cytosol]
   Genes: 1157034.3.2766_49.peg

2. Glycerone Phosphate Phosphohydrolase (Fostamatinib)
   O2 [extracellular space] + R788 (Fostamatinib) [extracellular space] → CO2 [extracellular space] + H+ [cytosol] + phosphate [cytosol] + R406 [extracellular space]
   Genes: 1157034.3.2695.peg

3. Chloramphenicol Microbiota nitroreduction
   Chloramphenicol + H+ + NADPH ⇌ H2O + NADP+ + Nitrosochloramphenicol  (cytosol)
   Genes: 1157034.3.2588.peg or 1157034.3.2589.peg

4. Clonazepam Microbiota nitroreduction
   Clonazepam + 3 H+ + 3 NADPH ⇌ 7-Aminoclonazepam + 2 H2O + 3 NADP+  (cytosol)
   Genes: 1157034.3.2588.peg or 1157034.3.2589.peg

5. Cytidine Deaminase (Gemcitabine)
   Gemcitabine + H2O + H+ → 2,2-Difluorodeoxyuridine + Ammonium  (cytosol)
   Genes: 1157034.3.1664.peg

6. 5-aminosalicylic acid acetylation
   Acetyl-CoA [cytosol] + Isoniazid [extracellular space] ⇌ N-Acetylisoniazid [extracellular space] + CoA [cytosol]
   Genes: 1157034.3.2766_49.peg

7. Nitrazepam Microbiota nitroreduction
   3 H+ + 3 NADPH + Nitrazepam, Benzalin, Neozepam ⇌ 7-Amino Nitrozepam + 2 H2O + 3 NADP+  (cytosol)
   Genes: 1157034.3.2588.peg or 1157034.3.2589.peg

Subsystem: Drug metabolism